Valine, leucine and isoleucine degradation in Lactiplantibacillus plantarum
Subsystem of Lactobacillus plantarum strain TMW 1.277 (Tjmoutinho/Lactobacillus), a genome-scale metabolic model of Lactiplantibacillus plantarum. It holds 3 reactions and 1 gene.
The model file names no subsystems; reactions are grouped by the subsystem or pathway that their identifiers have in BiGG, VMH, KEGG or MetaCyc, so a group may be only a fragment of its pathway.

- 2-Oxoglutarate + L-Isoleucine <-> L-Glutamate + 3MOP in the cytosol. L-Isoleucine:2-oxoglutarate aminotransferase (EC 2.6.1.42), encoded by 1590_._470_._peg_._1997.
- 2-Oxoglutarate + L-Valine <-> L-Glutamate + 3-Methyl-2-oxobutanoate in the cytosol. L-Valine:2-oxoglutarate aminotransferase (EC 2.6.1.42, 2.6.1.6), encoded by 1590_._470_._peg_._1997.
- 2-Oxoglutarate + L-Leucine <-> L-Glutamate + 4MOP in the cytosol. L-Leucine:2-oxoglutarate aminotransferase (EC 2.6.1.42, 2.6.1.6, 2.6.1.67), encoded by 1590_._470_._peg_._1997.